# De Novo Triacylglycerol Biosynthesis TG(22:0/i-19:0/i-15:0) (SMP0036702, PW037604)

Organism: Homo sapiens
Category: Metabolic

## Summary
A triglyceride (TG, triacylglycerol, TAG, or triacylglyceride) is an ester derived from glycerol and three fatty acids. Triglycerides are the main constituents of body fat in humans and other animals, as well as vegetable fat. They are also present in the blood to enable the bidirectional transference of adipose fat and blood glucose from the liver, and are a major component of human skin oils. (Wikipedia) De novo biosynthesis of triglycerides is also known as the phosphatidic acid pathway, and it is mainly associated with the liver and adipose tissue. All membrane-localized enzymes are coloured dark green in the image. First, dihydroxyacetone phosphate (or glycerone phosphate) from glycolysis is used by the cytosolic enzyme glycerol-3-phosphate dehydrogenase [NAD(+)] to synthesize sn-glycerol 3-phosphate. Second, the mitochondrial outer membrane enzyme glycerol-3-phosphate acyltransferase esterifies an acyl-group to the sn-1 position of sn-glycerol 3-phosphate to form 1-acyl-sn-glycerol 3-phosphate (lysophosphatidic acid or LPA). The next three steps are localized to the endoplasmic reticulum membrane. The enzyme 1-acyl-sn-glycerol-3-phosphate acyltransferase converts LPA into phosphatidic acid (1,2-diacyl-sn-glycerol 3-phosphate) by esterifying an acyl-group to the sn-2 position of the glycerol backbone. Next, magnesium-dependent phosphatidate phosphatase catalyzes the conversion of phosphatidic acid into diacylglycerol. Last, the enzyme diacylglycerol O-acyltransferase synthesizes triacylglycerol from diacylglycerol and a fatty acyl-CoA.

## Reactions
1. NADH + Dihydroxyacetone phosphate + Hydrogen Ion => NAD + Glycerol 3-phosphate; enzyme: Glycerol-3-phosphate dehydrogenase [NAD(+)], cytoplasmic (GPD1)
2. Docosanoyl-CoA + Glycerol 3-phosphate => Coenzyme A + LPA(22:0/0:0); enzyme: Glycerol-3-phosphate acyltransferase 1, mitochondrial (GPAM)
3. Isononadecanoyl-CoA + LPA(22:0/0:0) => Coenzyme A + PA(22:0/i-19:0); enzyme: 1-acyl-sn-glycerol-3-phosphate acyltransferase alpha (AGPAT1)
4. Water + PA(22:0/i-19:0) => DG(22:0/i-19:0/0:0) + Phosphate; enzyme: Phosphatidate phosphatase LPIN1 (LPIN1)
5. Isopentadecanoyl-CoA + DG(22:0/i-19:0/0:0) => Coenzyme A + TG(22:0/i-19:0/i-15:0); enzyme: Diacylglycerol O-acyltransferase 1 (DGAT1)

## Linked pathways
Glycolysis via Dihydroxyacetone phosphate

## Proteins
Glycerol-3-phosphate acyltransferase 1, mitochondrial (GPAM, Q9HCL2); Glycerol-3-phosphate dehydrogenase [NAD(+)], cytoplasmic (GPD1, P21695); 1-acyl-sn-glycerol-3-phosphate acyltransferase alpha (AGPAT1, Q99943); Diacylglycerol O-acyltransferase 1 (DGAT1, O75907); Phosphatidate phosphatase LPIN1 (LPIN1, Q14693)

## Metabolites
Coenzyme A; DG(22:0/i-19:0/0:0); Dihydroxyacetone phosphate; Docosanoyl-CoA; Glycerol 3-phosphate; Hydrogen Ion; Isononadecanoyl-CoA; Isopentadecanoyl-CoA; LPA(22:0/0:0); NAD; NADH; PA(22:0/i-19:0); Phosphate; TG(22:0/i-19:0/i-15:0); Water

## References
PMID 18238778, PMID 21873652, PMID 16214399, PMID 8944226, PMID 24549054, PMID 7772607, PMID 14702039, PMID 17974005